lane821s003040_bin.1.o (franciscozorrilla/soil_auxo): Pentose phosphate pathway
Organism: an organism or community that the file does not name
11 reactions and 11 genes.
The model file names no subsystems; reactions are grouped by the subsystem or pathway that their identifiers have in BiGG, VMH, KEGG or MetaCyc, so a group may be only a fragment of its pathway.

1. 2-dehydro-3-deoxy-phosphogluconate aldolase, EC 4.1.2.14, 4.1.2.55
   2-Dehydro-3-deoxy-D-gluconate 6-phosphate => Glyceraldehyde 3-phosphate + Pyruvate  (cytosol)
   Genes: k141_129_flag_0_multi_501_9712_len_418100_344 or k141_141_flag_0_multi_623_9636_len_411142_201
   Rhea 17089, 17090; KEGG R05605; MetaNetX MNXR97897

2. Transaldolase, EC 2.2.1.2
   Glyceraldehyde 3-phosphate + Sedoheptulose 7-phosphate <=> D-Erythrose 4-phosphate + D-Fructose 6-phosphate  (cytosol)
   Genes: k141_129_flag_0_multi_501_9712_len_418100_401
   Rhea 17053, 17054; KEGG R01827; MetaNetX MNXR104715

3. Sedoheptulose 1,7-bisphosphate D-glyceraldehyde-3-phosphate-lyase, EC 4.1.2.13
   Sedoheptulose 1,7-bisphosphate <=> Dihydroxyacetone phosphate + D-Erythrose 4-phosphate  (cytosol)
   Rhea 30167, 30168; KEGG R01829; MetaNetX MNXR99461

4. Transketolase, EC 2.2.1.1
   D-Erythrose 4-phosphate + D-Xylulose 5-phosphate <=> D-Fructose 6-phosphate + Glyceraldehyde 3-phosphate  (cytosol)
   Genes: k141_141_flag_0_multi_623_9636_len_411142_361
   Rhea 27626, 27627; KEGG R01830; MetaNetX MNXR104869

5. Transketolase, EC 2.2.1.1
   Alpha-D-Ribose 5-phosphate + D-Xylulose 5-phosphate <=> Glyceraldehyde 3-phosphate + Sedoheptulose 7-phosphate  (cytosol)
   Genes: k141_141_flag_0_multi_623_9636_len_411142_361
   MetaNetX MNXR104868

6. Phosphofructokinase (s7p), EC 2.7.1.11
   ATP + Sedoheptulose 7-phosphate => ADP + H+ + Sedoheptulose 1,7-bisphosphate  (cytosol)
   Genes: k141_141_flag_0_multi_623_9636_len_411142_205
   Rhea 31443, 31444; KEGG R01843; MetaNetX MNXR102510

7. Glucose 6-phosphate dehydrogenase, EC 1.1.1.363, 1.1.1.49
   D-Glucose 6-phosphate + NADP+ <=> 6-phospho-D-glucono-1,5-lactone + H+ + NADPH  (cytosol)
   Genes: k141_129_flag_0_multi_501_9712_len_418100_257
   Rhea 15841, 15842; KEGG R00835; MetaNetX MNXR99907

8. Glucose 6 phosphate isomerase, EC 5.1.3.15, 5.3.1.9
   D-Glucose 6-phosphate <=> Beta D glucose 6 phosphate  (cytosol)
   Genes: k141_93_flag_0_multi_827_7126_len_178939_123
   MetaNetX MNXR99909

9. Phosphogluconate dehydrogenase, EC 1.1.1.351, 1.1.1.44
   6-Phospho-D-gluconate + NADP+ => CO2 + NADPH + D-Ribulose 5-phosphate  (cytosol)
   Genes: k141_141_flag_0_multi_623_9636_len_411142_362
   Rhea 10116, 10117; KEGG R01528; MetaNetX MNXR100389

10. Ribulose 5-phosphate 3-epimerase, EC 5.1.3.1
   D-Ribulose 5-phosphate <=> D-Xylulose 5-phosphate  (cytosol)
   Genes: k141_114_flag_0_multi_889_9372_len_339651_158
   Rhea 13677, 13678; KEGG R01529; MetaNetX MNXR104083

11. Ribose-5-phosphate isomerase, EC 5.3.1.6
   Alpha-D-Ribose 5-phosphate <=> D-Ribulose 5-phosphate  (cytosol)
   Genes: k141_141_flag_0_multi_623_9636_len_411142_359 or k141_77_flag_0_multi_884_8666_len_159126_67
   MetaNetX MNXR104084

Genes: k141_129_flag_0_multi_501_9712_len_418100_344, k141_141_flag_0_multi_623_9636_len_411142_201, k141_129_flag_0_multi_501_9712_len_418100_257, k141_93_flag_0_multi_827_7126_len_178939_123, k141_141_flag_0_multi_623_9636_len_411142_362, k141_141_flag_0_multi_623_9636_len_411142_205, k141_114_flag_0_multi_889_9372_len_339651_158, k141_141_flag_0_multi_623_9636_len_411142_359, k141_77_flag_0_multi_884_8666_len_159126_67, k141_129_flag_0_multi_501_9712_len_418100_401, k141_141_flag_0_multi_623_9636_len_411142_361